A KEGG organism pathway
Organism: Actinobacillus pleuropneumoniae L20 (serotype 5b) (Prokaryotes > Bacteria > other Gammaproteobacteria > Actinobacillus)
The steps and any description are KEGG's general ones. This genome's genes are matched to them by orthology.

Reaction sequence 1
Step 1: Acetyl-[acyl-carrier protein] + Malonyl-[acyl-carrier protein] => Acetoacetyl-[acp]. Acetyl-[acyl-carrier protein] + Malonyl-[acyl-carrier protein] <=> Acetoacetyl-[acp] + CO2 + Acyl-carrier protein (R04355, EC 2.3.1.41). Catalysed by 3-oxoacyl-[acyl-carrier-protein] synthase I: fabB (APL_1055).
Step 2: Acetoacetyl-[acp] => (3R)-3-Hydroxybutanoyl-[acyl-carrier protein]. (3R)-3-Hydroxybutanoyl-[acyl-carrier protein] + NADP+ <=> Acetoacetyl-[acp] + NADPH + H+ (R04533, EC 1.1.1.100). Catalysed by 3-oxoacyl-[acyl-carrier protein] reductase: fabG (APL_1992).
Step 3: (3R)-3-Hydroxybutanoyl-[acyl-carrier protein] => But-2-enoyl-[acyl-carrier protein]. (3R)-3-Hydroxybutanoyl-[acyl-carrier protein] <=> But-2-enoyl-[acyl-carrier protein] + H2O (R04428, EC 4.2.1.59). Catalysed by 3-hydroxyacyl-[acyl-carrier protein] dehydratase / trans-2-decenoyl-[acyl-carrier protein] isomerase: fabA (APL_1889); 3-hydroxyacyl-[acyl-carrier-protein] dehydratase: fabZ (APL_0408).
Step 4: But-2-enoyl-[acyl-carrier protein] => Butyryl-[acp]. Butyryl-[acp] + NAD+ <=> But-2-enoyl-[acyl-carrier protein] + NADH + H+ (R04429, EC 1.3.1.9). Catalysed by enoyl-[acyl-carrier protein] reductase I: fabI (APL_0755); enoyl-[acyl-carrier protein] reductase II: APL_0789. Alternatively: Butyryl-[acp] + NADP+ <=> But-2-enoyl-[acyl-carrier protein] + NADPH + H+ (R04430, EC 1.3.1.10). Catalysed by enoyl-[acyl-carrier protein] reductase I: fabI.
Step 5: Butyryl-[acp] + Malonyl-[acyl-carrier protein] => 3-Oxohexanoyl-[acp]. Butyryl-[acp] + Malonyl-[acyl-carrier protein] <=> 3-Oxohexanoyl-[acp] + CO2 + Acyl-carrier protein (R04952, EC 2.3.1.41). Catalysed by 3-oxoacyl-[acyl-carrier-protein] synthase I: fabB.
Step 6: 3-Oxohexanoyl-[acp] => (3R)-3-Hydroxyhexanoyl-[acyl-carrier protein]. (3R)-3-Hydroxyhexanoyl-[acyl-carrier protein] + NADP+ <=> 3-Oxohexanoyl-[acp] + NADPH + H+ (R04953, EC 1.1.1.100). Catalysed by 3-oxoacyl-[acyl-carrier protein] reductase: fabG.
Step 7: (3R)-3-Hydroxyhexanoyl-[acyl-carrier protein] => trans-Hex-2-enoyl-[acp]. (3R)-3-Hydroxyhexanoyl-[acyl-carrier protein] <=> trans-Hex-2-enoyl-[acp] + H2O (R04954, EC 4.2.1.59). Catalysed by 3-hydroxyacyl-[acyl-carrier protein] dehydratase / trans-2-decenoyl-[acyl-carrier protein] isomerase: fabA; 3-hydroxyacyl-[acyl-carrier-protein] dehydratase: fabZ.
Step 8: trans-Hex-2-enoyl-[acp] => Hexanoyl-[acp]. Hexanoyl-[acp] + NAD+ <=> trans-Hex-2-enoyl-[acp] + NADH + H+ (R04955, EC 1.3.1.9). Catalysed by enoyl-[acyl-carrier protein] reductase I: fabI; enoyl-[acyl-carrier protein] reductase II: APL_0789. Alternatively: Hexanoyl-[acp] + NADP+ <=> trans-Hex-2-enoyl-[acp] + NADPH + H+ (R04956, EC 1.3.1.10). Catalysed by enoyl-[acyl-carrier protein] reductase I: fabI.
Step 9: Hexanoyl-[acp] + Malonyl-[acyl-carrier protein] => 3-Oxooctanoyl-[acp]. Hexanoyl-[acp] + Malonyl-[acyl-carrier protein] <=> 3-Oxooctanoyl-[acp] + CO2 + Acyl-carrier protein (R04957, EC 2.3.1.41). Catalysed by 3-oxoacyl-[acyl-carrier-protein] synthase I: fabB.
Step 10: 3-Oxooctanoyl-[acp] => (3R)-3-Hydroxyoctanoyl-[acyl-carrier protein]. (3R)-3-Hydroxyoctanoyl-[acyl-carrier protein] + NADP+ <=> 3-Oxooctanoyl-[acp] + NADPH + H+ (R04536, EC 1.1.1.100). Catalysed by 3-oxoacyl-[acyl-carrier protein] reductase: fabG.
Step 11: (3R)-3-Hydroxyoctanoyl-[acyl-carrier protein] => trans-Oct-2-enoyl-[acp]. (3R)-3-Hydroxyoctanoyl-[acyl-carrier protein] <=> trans-Oct-2-enoyl-[acp] + H2O (R04537, EC 4.2.1.59). Catalysed by 3-hydroxyacyl-[acyl-carrier protein] dehydratase / trans-2-decenoyl-[acyl-carrier protein] isomerase: fabA; 3-hydroxyacyl-[acyl-carrier-protein] dehydratase: fabZ.
Step 12: trans-Oct-2-enoyl-[acp] => Octanoyl-[acp]. Octanoyl-[acp] + NAD+ <=> trans-Oct-2-enoyl-[acp] + NADH + H+ (R04958, EC 1.3.1.9). Catalysed by enoyl-[acyl-carrier protein] reductase I: fabI; enoyl-[acyl-carrier protein] reductase II: APL_0789. Alternatively: Octanoyl-[acp] + NADP+ <=> trans-Oct-2-enoyl-[acp] + NADPH + H+ (R04959, EC 1.3.1.10). Catalysed by enoyl-[acyl-carrier protein] reductase I: fabI.
Step 13: Octanoyl-[acp] + Malonyl-[acyl-carrier protein] => 3-Oxodecanoyl-[acp]. Octanoyl-[acp] + Malonyl-[acyl-carrier protein] <=> 3-Oxodecanoyl-[acp] + CO2 + Acyl-carrier protein (R04960, EC 2.3.1.41). Catalysed by 3-oxoacyl-[acyl-carrier-protein] synthase I: fabB.
Step 14: 3-Oxodecanoyl-[acp] => (3R)-3-Hydroxydecanoyl-[acyl-carrier protein]. (3R)-3-Hydroxydecanoyl-[acyl-carrier protein] + NADP+ <=> 3-Oxodecanoyl-[acp] + NADPH (R04534, EC 1.1.1.100). Catalysed by 3-oxoacyl-[acyl-carrier protein] reductase: fabG.
Step 15: (3R)-3-Hydroxydecanoyl-[acyl-carrier protein] => trans-Dec-2-enoyl-[acp]. (3R)-3-Hydroxydecanoyl-[acyl-carrier protein] <=> trans-Dec-2-enoyl-[acp] + H2O (R04535, EC 4.2.1.59). Catalysed by 3-hydroxyacyl-[acyl-carrier protein] dehydratase / trans-2-decenoyl-[acyl-carrier protein] isomerase: fabA; 3-hydroxyacyl-[acyl-carrier-protein] dehydratase: fabZ.
Step 16: trans-Dec-2-enoyl-[acp] => Decanoyl-[acp]. Decanoyl-[acp] + NAD+ <=> trans-Dec-2-enoyl-[acp] + NADH + H+ (R04961, EC 1.3.1.9). Catalysed by enoyl-[acyl-carrier protein] reductase I: fabI; enoyl-[acyl-carrier protein] reductase II: APL_0789. Alternatively: Decanoyl-[acp] + NADP+ <=> trans-Dec-2-enoyl-[acp] + NADPH + H+ (R04962, EC 1.3.1.10). Catalysed by enoyl-[acyl-carrier protein] reductase I: fabI.
Step 17: Decanoyl-[acp] + Malonyl-[acyl-carrier protein] => 3-Oxododecanoyl-[acp]. Decanoyl-[acp] + Malonyl-[acyl-carrier protein] <=> 3-Oxododecanoyl-[acp] + CO2 + Acyl-carrier protein (R04963, EC 2.3.1.41). Catalysed by 3-oxoacyl-[acyl-carrier-protein] synthase I: fabB.
Step 18: 3-Oxododecanoyl-[acp] => (3R)-3-Hydroxydodecanoyl-[acyl-carrier protein]. (3R)-3-Hydroxydodecanoyl-[acyl-carrier protein] + NADP+ <=> 3-Oxododecanoyl-[acp] + NADPH + H+ (R04964, EC 1.1.1.100). Catalysed by 3-oxoacyl-[acyl-carrier protein] reductase: fabG.
Step 19: (3R)-3-Hydroxydodecanoyl-[acyl-carrier protein] => trans-Dodec-2-enoyl-[acp]. (3R)-3-Hydroxydodecanoyl-[acyl-carrier protein] <=> trans-Dodec-2-enoyl-[acp] + H2O (R04965, EC 4.2.1.59). Catalysed by 3-hydroxyacyl-[acyl-carrier protein] dehydratase / trans-2-decenoyl-[acyl-carrier protein] isomerase: fabA; 3-hydroxyacyl-[acyl-carrier-protein] dehydratase: fabZ.
Step 20: trans-Dodec-2-enoyl-[acp] => Dodecanoyl-[acyl-carrier protein]. Dodecanoyl-[acyl-carrier protein] + NAD+ <=> trans-Dodec-2-enoyl-[acp] + NADH + H+ (R04724, EC 1.3.1.9). Catalysed by enoyl-[acyl-carrier protein] reductase I: fabI; enoyl-[acyl-carrier protein] reductase II: APL_0789. Alternatively: Dodecanoyl-[acyl-carrier protein] + NADP+ <=> trans-Dodec-2-enoyl-[acp] + NADPH + H+ (R04725, EC 1.3.1.10). Catalysed by enoyl-[acyl-carrier protein] reductase I: fabI.
Step 21: Dodecanoyl-[acyl-carrier protein] + Malonyl-[acyl-carrier protein] => 3-Oxotetradecanoyl-[acp]. Dodecanoyl-[acyl-carrier protein] + Malonyl-[acyl-carrier protein] <=> 3-Oxotetradecanoyl-[acp] + CO2 + Acyl-carrier protein (R04726, EC 2.3.1.41). Catalysed by 3-oxoacyl-[acyl-carrier-protein] synthase I: fabB.
Step 22: 3-Oxotetradecanoyl-[acp] => (3R)-3-Hydroxytetradecanoyl-[acyl-carrier protein]. (3R)-3-Hydroxytetradecanoyl-[acyl-carrier protein] + NADP+ <=> 3-Oxotetradecanoyl-[acp] + NADPH + H+ (R04566, EC 1.1.1.100). Catalysed by 3-oxoacyl-[acyl-carrier protein] reductase: fabG.
Step 23: (3R)-3-Hydroxytetradecanoyl-[acyl-carrier protein] => trans-Tetradec-2-enoyl-[acp]. (3R)-3-Hydroxytetradecanoyl-[acyl-carrier protein] <=> trans-Tetradec-2-enoyl-[acp] + H2O (R04568, EC 4.2.1.59). Catalysed by 3-hydroxyacyl-[acyl-carrier protein] dehydratase / trans-2-decenoyl-[acyl-carrier protein] isomerase: fabA; 3-hydroxyacyl-[acyl-carrier-protein] dehydratase: fabZ.
Step 24: trans-Tetradec-2-enoyl-[acp] => Tetradecanoyl-[acp]. Tetradecanoyl-[acp] + NAD+ <=> trans-Tetradec-2-enoyl-[acp] + NADH + H+ (R04966, EC 1.3.1.9). Catalysed by enoyl-[acyl-carrier protein] reductase I: fabI; enoyl-[acyl-carrier protein] reductase II: APL_0789. Alternatively: Tetradecanoyl-[acp] + NADP+ <=> trans-Tetradec-2-enoyl-[acp] + NADPH + H+ (R04967, EC 1.3.1.10). Catalysed by enoyl-[acyl-carrier protein] reductase I: fabI.
Step 25: Tetradecanoyl-[acp] + Malonyl-[acyl-carrier protein] => 3-Oxohexadecanoyl-[acp]. Tetradecanoyl-[acp] + Malonyl-[acyl-carrier protein] <=> 3-Oxohexadecanoyl-[acp] + CO2 + Acyl-carrier protein (R04968, EC 2.3.1.41). Catalysed by 3-oxoacyl-[acyl-carrier-protein] synthase I: fabB.
Step 26: 3-Oxohexadecanoyl-[acp] => (3R)-3-Hydroxypalmitoyl-[acyl-carrier protein]. (3R)-3-Hydroxypalmitoyl-[acyl-carrier protein] + NADP+ <=> 3-Oxohexadecanoyl-[acp] + NADPH + H+ (R04543, EC 1.1.1.100). Catalysed by 3-oxoacyl-[acyl-carrier protein] reductase: fabG.
Step 27: (3R)-3-Hydroxypalmitoyl-[acyl-carrier protein] => trans-Hexadec-2-enoyl-[acp]. (3R)-3-Hydroxypalmitoyl-[acyl-carrier protein] <=> trans-Hexadec-2-enoyl-[acp] + H2O (R04544, EC 4.2.1.59). Catalysed by 3-hydroxyacyl-[acyl-carrier protein] dehydratase / trans-2-decenoyl-[acyl-carrier protein] isomerase: fabA; 3-hydroxyacyl-[acyl-carrier-protein] dehydratase: fabZ.
Step 28: trans-Hexadec-2-enoyl-[acp] => Hexadecanoyl-[acp]. Hexadecanoyl-[acp] + NAD+ <=> trans-Hexadec-2-enoyl-[acp] + NADH + H+ (R04969, EC 1.3.1.9). Catalysed by enoyl-[acyl-carrier protein] reductase I: fabI; enoyl-[acyl-carrier protein] reductase II: APL_0789. Alternatively: Hexadecanoyl-[acp] + NADP+ <=> trans-Hexadec-2-enoyl-[acp] + NADPH + H+ (R04970, EC 1.3.1.10). Catalysed by enoyl-[acyl-carrier protein] reductase I: fabI.

Reaction sequence 2 (genes listed for only part of it)
Step 1: Acetyl-CoA => Malonyl-CoA. ATP + Acetyl-CoA + HCO3- <=> ADP + Orthophosphate + Malonyl-CoA (R00742, EC 6.4.1.2). Catalysed by acetyl-CoA carboxylase, biotin carboxylase subunit: accC (APL_1865); acetyl-CoA carboxylase carboxyl transferase subunit alpha: accA (APL_1486); acetyl-CoA carboxylase carboxyl transferase subunit beta: accD (APL_0631); acetyl-CoA carboxylase biotin carboxyl carrier protein: accB (APL_1864).
Step 2: Malonyl-CoA => Malonyl-[acyl-carrier protein]. Malonyl-CoA + Acyl-carrier protein <=> CoA + Malonyl-[acyl-carrier protein] (R01626, EC 2.3.1.39). Catalysed by [acyl-carrier-protein] S-malonyltransferase: fabD (APL_1993).
Step 3: From the substrate of step 1: Acetyl-CoA => Acetyl-[acyl-carrier protein]. Reaction R01624. No gene is listed for this step.
Step 4: Acetyl-[acyl-carrier protein] + Malonyl-[acyl-carrier protein] => Acetoacetyl-[acp]. Reaction R04355 (fabB), as in step 1 of reaction sequence 1.
* Alternative to steps 3-4: Acetyl-CoA + Malonyl-[acyl-carrier protein] => Acetoacetyl-[acp]. Acetyl-CoA + Malonyl-[acyl-carrier protein] <=> Acetoacetyl-[acp] + CoA + CO2 (R10707, EC 2.3.1.180). Catalysed by 3-oxoacyl-[acyl-carrier-protein] synthase III: fabH (APL_1384).

Reaction sequence 3 (genes listed for only part of it)
Step 1: Palmitoyl-CoA => trans-Hexadec-2-enoyl-CoA. Reaction R01279. No gene is listed for this step.
Step 2: trans-Hexadec-2-enoyl-CoA <=> (S)-3-Hydroxyhexadecanoyl-CoA. (S)-3-Hydroxyhexadecanoyl-CoA <=> trans-Hexadec-2-enoyl-CoA + H2O (R04738, EC 4.2.1.17). Catalysed by 3-hydroxyacyl-CoA dehydrogenase / enoyl-CoA hydratase / 3-hydroxybutyryl-CoA epimerase: fadJ (APL_0888).
Step 3: (S)-3-Hydroxyhexadecanoyl-CoA <=> 3-Oxopalmitoyl-CoA. (S)-3-Hydroxyhexadecanoyl-CoA + NAD+ <=> 3-Oxopalmitoyl-CoA + NADH + H+ (R04737, EC 1.1.1.35). Catalysed by 3-hydroxyacyl-CoA dehydrogenase / enoyl-CoA hydratase / 3-hydroxybutyryl-CoA epimerase: fadJ.
Step 4: 3-Oxopalmitoyl-CoA <=> Tetradecanoyl-CoA + Acetyl-CoA. Tetradecanoyl-CoA + Acetyl-CoA <=> CoA + 3-Oxopalmitoyl-CoA (R03991, EC 2.3.1.16). Catalysed by acetyl-CoA acyltransferase: fadI (APL_0887).
Step 5: Tetradecanoyl-CoA => trans-Tetradec-2-enoyl-CoA. Reaction R03990. No gene is listed for this step.
Step 6: trans-Tetradec-2-enoyl-CoA <=> (S)-3-Hydroxytetradecanoyl-CoA. (S)-3-Hydroxytetradecanoyl-CoA <=> trans-Tetradec-2-enoyl-CoA + H2O (R04740, EC 4.2.1.17). Catalysed by 3-hydroxyacyl-CoA dehydrogenase / enoyl-CoA hydratase / 3-hydroxybutyryl-CoA epimerase: fadJ.
Step 7: (S)-3-Hydroxytetradecanoyl-CoA <=> 3-Oxotetradecanoyl-CoA. (S)-3-Hydroxytetradecanoyl-CoA + NAD+ <=> 3-Oxotetradecanoyl-CoA + NADH (R04739, EC 1.1.1.35). Catalysed by 3-hydroxyacyl-CoA dehydrogenase / enoyl-CoA hydratase / 3-hydroxybutyryl-CoA epimerase: fadJ.
Step 8: 3-Oxotetradecanoyl-CoA <=> Lauroyl-CoA + Acetyl-CoA. Lauroyl-CoA + Acetyl-CoA <=> CoA + 3-Oxotetradecanoyl-CoA (R03858, EC 2.3.1.16). Catalysed by acetyl-CoA acyltransferase: fadI.
Step 9: Lauroyl-CoA => 2-trans-Dodecenoyl-CoA. Reaction R03857. No gene is listed for this step.
Step 10: 2-trans-Dodecenoyl-CoA <=> (S)-3-Hydroxydodecanoyl-CoA. (S)-3-Hydroxydodecanoyl-CoA <=> 2-trans-Dodecenoyl-CoA + H2O (R04170, EC 4.2.1.17). Catalysed by 3-hydroxyacyl-CoA dehydrogenase / enoyl-CoA hydratase / 3-hydroxybutyryl-CoA epimerase: fadJ.
Step 11: (S)-3-Hydroxydodecanoyl-CoA <=> 3-Oxododecanoyl-CoA. (S)-3-Hydroxydodecanoyl-CoA + NAD+ <=> 3-Oxododecanoyl-CoA + NADH + H+ (R04741, EC 1.1.1.35). Catalysed by 3-hydroxyacyl-CoA dehydrogenase / enoyl-CoA hydratase / 3-hydroxybutyryl-CoA epimerase: fadJ.
Step 12: 3-Oxododecanoyl-CoA <=> Decanoyl-CoA + Acetyl-CoA. Decanoyl-CoA + Acetyl-CoA <=> CoA + 3-Oxododecanoyl-CoA (R04742, EC 2.3.1.16). Catalysed by acetyl-CoA acyltransferase: fadI.
Step 13: Decanoyl-CoA => trans-Dec-2-enoyl-CoA. Reaction R04754. No gene is listed for this step.
Step 14: trans-Dec-2-enoyl-CoA <=> (S)-Hydroxydecanoyl-CoA. (S)-Hydroxydecanoyl-CoA <=> trans-Dec-2-enoyl-CoA + H2O (R04744, EC 4.2.1.17). Catalysed by 3-hydroxyacyl-CoA dehydrogenase / enoyl-CoA hydratase / 3-hydroxybutyryl-CoA epimerase: fadJ.
Step 15: (S)-Hydroxydecanoyl-CoA <=> 3-Oxodecanoyl-CoA. Reaction R04743. No gene is listed for this step.
Step 16: 3-Oxodecanoyl-CoA <=> Octanoyl-CoA + Acetyl-CoA. Octanoyl-CoA + Acetyl-CoA <=> CoA + 3-Oxodecanoyl-CoA (R03778, EC 2.3.1.16). Catalysed by acetyl-CoA acyltransferase: fadI.
Step 17: Octanoyl-CoA => trans-Oct-2-enoyl-CoA. Reaction R03777. No gene is listed for this step.
Step 18: trans-Oct-2-enoyl-CoA <=> (S)-3-Hydroxyoctanoyl-CoA. (S)-3-Hydroxyoctanoyl-CoA <=> trans-Oct-2-enoyl-CoA + H2O (R04746, EC 4.2.1.17). Catalysed by 3-hydroxyacyl-CoA dehydrogenase / enoyl-CoA hydratase / 3-hydroxybutyryl-CoA epimerase: fadJ.
Step 19: (S)-3-Hydroxyoctanoyl-CoA <=> 3-Oxooctanoyl-CoA. (S)-3-Hydroxyoctanoyl-CoA + NAD+ <=> 3-Oxooctanoyl-CoA + NADH + H+ (R04745, EC 1.1.1.35). Catalysed by 3-hydroxyacyl-CoA dehydrogenase / enoyl-CoA hydratase / 3-hydroxybutyryl-CoA epimerase: fadJ.
Step 20: 3-Oxooctanoyl-CoA <=> Hexanoyl-CoA + Acetyl-CoA. Hexanoyl-CoA + Acetyl-CoA <=> CoA + 3-Oxooctanoyl-CoA (R04747, EC 2.3.1.16). Catalysed by acetyl-CoA acyltransferase: fadI.
Step 21: Hexanoyl-CoA => trans-Hex-2-enoyl-CoA. Reaction R04751. No gene is listed for this step.
Step 22: trans-Hex-2-enoyl-CoA <=> (S)-Hydroxyhexanoyl-CoA. (S)-Hydroxyhexanoyl-CoA <=> trans-Hex-2-enoyl-CoA + H2O (R04749, EC 4.2.1.17). Catalysed by 3-hydroxyacyl-CoA dehydrogenase / enoyl-CoA hydratase / 3-hydroxybutyryl-CoA epimerase: fadJ.
Step 23: (S)-Hydroxyhexanoyl-CoA <=> 3-Oxohexanoyl-CoA. (S)-Hydroxyhexanoyl-CoA + NAD+ <=> 3-Oxohexanoyl-CoA + NADH + H+ (R04748, EC 1.1.1.35). Catalysed by 3-hydroxyacyl-CoA dehydrogenase / enoyl-CoA hydratase / 3-hydroxybutyryl-CoA epimerase: fadJ.
Step 24: 3-Oxohexanoyl-CoA <=> Butanoyl-CoA + Acetyl-CoA. Acetyl-CoA + Butanoyl-CoA <=> CoA + 3-Oxohexanoyl-CoA (R01177, EC 2.3.1.16). Catalysed by acetyl-CoA acyltransferase: fadI.
Step 25: Butanoyl-CoA <=> Crotonoyl-CoA. Reaction R01175. No gene is listed for this step.
Step 26: Crotonoyl-CoA <=> (S)-3-Hydroxybutanoyl-CoA. (S)-3-Hydroxybutanoyl-CoA <=> Crotonoyl-CoA + H2O (R03026, EC 4.2.1.17). Catalysed by 3-hydroxyacyl-CoA dehydrogenase / enoyl-CoA hydratase / 3-hydroxybutyryl-CoA epimerase: fadJ.
Step 27: (S)-3-Hydroxybutanoyl-CoA <=> Acetoacetyl-CoA. (S)-3-Hydroxybutanoyl-CoA + NAD+ <=> Acetoacetyl-CoA + NADH + H+ (R01975, EC 1.1.1.35). Catalysed by 3-hydroxyacyl-CoA dehydrogenase / enoyl-CoA hydratase / 3-hydroxybutyryl-CoA epimerase: fadJ.
Step 28: Acetoacetyl-CoA <=> Acetyl-CoA. 2 Acetyl-CoA <=> CoA + Acetoacetyl-CoA (R00238, EC 2.3.1.16). Catalysed by acetyl-CoA acyltransferase: fadI.

Further reactions
* Hexadecanoic acid => Palmitoyl-CoA. ATP + Hexadecanoic acid + CoA <=> AMP + Palmitoyl-CoA + Diphosphate (R01280, EC 6.2.1.3). Catalysed by long-chain-fatty-acid---CoA ligase: lcfA (APL_0397), APL_1413.
* Hexadecanoyl-[acp] => 3-Oxostearoyl-[acp]. Hexadecanoyl-[acp] + Malonyl-[acyl-carrier protein] <=> 3-Oxostearoyl-[acp] + Acyl-carrier protein + CO2 (R07762, EC 2.3.1.41). Catalysed by 3-oxoacyl-[acyl-carrier-protein] synthase I: fabB.
* 3-Oxostearoyl-[acp] => (3R)-3-Hydroxyoctadecanoyl-[acyl-carrier protein]. 3-Oxostearoyl-[acp] + NADPH + H+ <=> (3R)-3-Hydroxyoctadecanoyl-[acyl-carrier protein] + NADP+ (R07763, EC 1.1.1.100). Catalysed by 3-oxoacyl-[acyl-carrier protein] reductase: fabG.
* (3R)-3-Hydroxyoctadecanoyl-[acyl-carrier protein] => (2E)-Octadecenoyl-[acp]. (3R)-3-Hydroxyoctadecanoyl-[acyl-carrier protein] <=> (2E)-Octadecenoyl-[acp] + H2O (R07764, EC 2.3.1.-, 4.2.1.-). Catalysed by 3-hydroxyacyl-[acyl-carrier-protein] dehydratase: fabZ.
* (2E)-Octadecenoyl-[acp] => Octadecanoyl-[acyl-carrier protein]. (2E)-Octadecenoyl-[acp] + NADH + H+ <=> Octadecanoyl-[acyl-carrier protein] + NAD+ (R07765, EC 1.3.1.9). Catalysed by enoyl-[acyl-carrier protein] reductase I: fabI; enoyl-[acyl-carrier protein] reductase II: APL_0789.

Name of this pathway: Fatty acid metabolism - Actinobacillus pleuropneumoniae L20 (serotype 5b)
KEGG pathway apl01212
Class: Pathway map

Modules complete in this genome
* beta-Oxidation, acyl-CoA synthesis (M00086)
* Fatty acid biosynthesis, initiation (M00082)
* Fatty acid biosynthesis, elongation (M00083)
